Lactobacillus farraginis DSM 18382 = JCM 14108 (Tjmoutinho/Lactobacillus): Folate biosynthesis
Organism: Lentilactobacillus farraginis DSM 18382 = JCM 14108
14 reactions and 9 genes.
The model file names no subsystems; reactions are grouped by the subsystem or pathway that their identifiers have in BiGG, VMH, KEGG or MetaCyc, so a group may be only a fragment of its pathway.

reaction | equation | compartment | EC | gene rule | PMID
rxn01257_c: chorismate:L-glutamine aminotransferase | L-Glutamine + Chorismate <-> L-Glutamate + ADC | cytosol | 2.6.1.85 | 1423743_._5_._peg_._2434 | -
rxn01603_c: 7,8-dihydropteroate:L-glutamate ligase (ADP-forming) | ATP + L-Glutamate + Dihydropteroate -> ADP + Phosphate + H+ + Dihydrofolate | cytosol | 6.3.2.12, 6.3.2.17 | (1423743_._5_._peg_._2320 or 1423743_._5_._peg_._431) and (1423743_._5_._peg_._2320 or 1423743_._5_._peg_._431) | -
rxn00689_c: Tetrahydrofolate:L-glutamate gamma-ligase (ADP-forming) | ATP + L-Glutamate + Tetrahydrofolate -> ADP + Phosphate + H+ + THF-L-glutamate | cytosol | 6.3.2.17 | (1423743_._5_._peg_._2320 or 1423743_._5_._peg_._431) and (1423743_._5_._peg_._2320 or 1423743_._5_._peg_._431) | -
rxn00302_c: GTP 8,9-hydrolase | H2O + GTP -> Formamidopyrimidine nucleoside triphosphate | cytosol | 3.5.4.16 | 1423743_._5_._peg_._432 | -
rxn03419_c: formamidopyrimidine nucleoside triphosphate amidohydrolase | H2O + Formamidopyrimidine nucleoside triphosphate <-> Formate + H+ + 2,5-Diaminopyrimidine nucleoside triphosphate | cytosol | 3.5.4.16 | 1423743_._5_._peg_._432 | -
rxn03421_c: 2,5-Diaminopyrimidine nucleoside triphosphate mutase | 2,5-Diaminopyrimidine nucleoside triphosphate <-> 2,5-Diamino-6-(5'-triphosphoryl-3',4'-trihydroxy-2'-oxopentyl)- amino-4-oxopyrimidine | cytosol | 3.5.4.16 | 1423743_._5_._peg_._432 | -
rxn03174_c: 2-Amino-4-hydroxy-6-(erythro-1,2,3-trihydroxypropyl) dihydropteridine triphosphate hydrolase | 2,5-Diamino-6-(5'-triphosphoryl-3',4'-trihydroxy-2'-oxopentyl)- amino-4-oxopyrimidine -> H2O + 7,8-Dihydroneopterin 3'-triphosphate | cytosol | 3.5.4.16 | 1423743_._5_._peg_._432 | -
rxn03173_c: Dihydroneopterin triphosphate pyrophosphatase | H2O + 7,8-Dihydroneopterin 3'-triphosphate -> PPi + 2 H+ + Dihydroneopterin phosphate | cytosol | 3.6.1.-, 3.6.1.67 | 1423743_._5_._peg_._429 | -
rxn03168_c: Dihydroneopterin monophosphate dephosphorylase | H2O + Dihydroneopterin phosphate -> Phosphate + Dihydroneopterin | cytosol | 3.6.1.- | 1423743_._5_._peg_._429 | -
rxn02504_c: 2-amino-4-hydroxy-6-(D-erythro-1,2,3-trihydroxypropyl)-7,8-dihydropteridine glycolaldehyde-lyase | Dihydroneopterin <-> Glycolaldehyde + 6-hydroxymethyl dihydropterin | cytosol | 4.1.2.25 | 1423743_._5_._peg_._433 | -
rxn02503_c: ATP:2-amino-4-hydroxy-6-hydroxymethyl-7,8-dihydropteridine 6'-pyrophosphotransferase | ATP + 6-hydroxymethyl dihydropterin <-> AMP + H+ + 2-Amino-4-hydroxy-6-hydroxymethyl-7-8-dihydropteridinediphosphate | cytosol | 2.7.6.3 | 1423743_._5_._peg_._432 | -
rxn02201_c: 2-amino-4-hydroxy-6-hydroxymethyl-7,8-dihydropteridine-diphosphate:4-aminobenzoate 2-amino-4-hydroxydihydropteridine-6-methenyltransferase | ABEE + 2-Amino-4-hydroxy-6-hydroxymethyl-7-8-dihydropteridinediphosphate -> PPi + H+ + Dihydropteroate | cytosol | 2.5.1.15 | 1423743_._5_._peg_._430 or 1423743_._5_._peg_._209 | -
rxn02200_c: 2-amino-4-hydroxy-6-hydroxymethyl-7,8-dihydropteridine:4-aminobenzoate 2-amino-4-hydroxydihydropteridine-6-methenyltransferase | ABEE + 6-hydroxymethyl dihydropterin <-> H2O + Dihydropteroate | cytosol | 2.5.1.15 | 1423743_._5_._peg_._430 or 1423743_._5_._peg_._209 | -
rxn03167_c: 2-Amino-4-hydroxy-6-(erythro-1,2,3-trihydroxypropyl) dihydropteridine triphosphate phosphohydrolase (alkaline optimum) | 3 H2O + 7,8-Dihydroneopterin 3'-triphosphate -> 3 Phosphate + 3 H+ + Dihydroneopterin | cytosol | 3.1.3.1 | 1423743_._5_._peg_._775 | -